One subsystem of SGB_006 (petemeng/metagenomics-best-practices), a genome-scale metabolic model of an organism or community that the file does not name: 7 reactions and 5 genes.

- ATP + Sulfate <=> PPi + APS in the cytosol. ATP:sulfate adenylyltransferase (EC 2.7.7.4), encoded by SGB_006__k141_26974_2 and SGB_006__k141_26974_3. KEGG R00529; MetaNetX MNXR104240.
- ATP + APS => H+ + ADP + 3-phosphoadenylylsulfate in the cytosol. ATP:adenylylsulfate 3'-phosphotransferase (EC 2.7.1.25), encoded by SGB_006__k141_11631_3. KEGG R00509; MetaNetX MNXR95159.
- 3-phosphoadenylylsulfate + trdrd => H+ + Adenosine 3-5-bisphosphate + Sulfite + trdox in the cytosol. adenosine 3',5'-bisphosphate,sulfite:oxidized-thioredoxin oxidoreductase (3'-phosphoadenosine-5'-phosphosulfate -forming) (EC 1.8.4.8), encoded by SGB_006__k141_29280_7. KEGG R02021; MetaNetX MNXR102376.
- 6 H+ + Sulfite + 6 Reducedferredoxin => 3 H2O + H2S + 6 Oxidizedferredoxin in the cytosol. sulphite reductase (EC 1.8.7.1), encoded by SGB_006__k141_29280_6.
- 3-phosphoadenylylsulfate + glutaredoxin (reduced) => H+ + Adenosine 3-5-bisphosphate + Sulfite + glutaredoxin (oxidized) in the cytosol. phosphoadenylyl-sulfate reductase (glutaredoxin) (EC 1.8.4.8), encoded by SGB_006__k141_29280_7.
- ATP + Selenate => PPi + H+ + Adenylylselenate in the cytosol. ATP:selenate adenylyltransferase (EC 2.7.7.4), encoded by SGB_006__k141_26974_2 and SGB_006__k141_26974_3. KEGG R04929; MetaNetX MNXR109227.
- ATP + Adenylylselenate => H+ + ADP + 3'-Phosphoadenylylselenate in the cytosol. ATP:adenylylsulfate 3'-phosphotransferase (EC 2.7.1.25), encoded by SGB_006__k141_11631_3. KEGG R04928; MetaNetX MNXR109226.

Genes: SGB_006__k141_11631_3, SGB_006__k141_26974_2, SGB_006__k141_26974_3, SGB_006__k141_29280_7, SGB_006__k141_29280_6

Subsystem: PWY1ZNC-1